KBase model GCF_000013285.1: genome-scale metabolic model of Clostridium perfringens ATCC 13124

The model has 1059 reactions, 990 metabolites and 617 genes. Metabolites by compartment: cytosol 899, extracellular space 91.
The model file names no subsystems; reactions are grouped by the subsystem or pathway that their identifiers have in BiGG, VMH, KEGG or MetaCyc, so a group may be only a fragment of its pathway.

Subsystems (reactions, genes):
- Reactions with no subsystem: 214, 162
- Glycerophospholipid metabolism: 93, 15
- Exchange and demand reactions: 93, 0
- Pyrimidine metabolism: 60, 40
- Purine metabolism: 54, 38
- Transport: 52, 37
- Porphyrin and chlorophyll metabolism: 31, 20
- Transport, Inner Membrane: 28, 50
- Fatty acid biosynthesis: 18, 9
- Folate biosynthesis: 15, 9
- Glycolysis / Gluconeogenesis: 15, 16
- Cysteine and methionine metabolism: 14, 12
- Alanine, aspartate and glutamate metabolism: 14, 18
- Glycine, serine and threonine metabolism: 14, 17
- Amino sugar and nucleotide sugar metabolism: 14, 15
- Phenylalanine, tyrosine and tryptophan biosynthesis: 14, 7
- Arginine and proline metabolism: 13, 8
- Nicotinate and nicotinamide metabolism: 13, 13
- Fatty acid elongation: 12, 2
- Pantothenate and CoA biosynthesis: 12, 6
- Terpenoid backbone biosynthesis: 12, 10
- Pentose phosphate pathway: 12, 12
- Ubiquinone and other terpenoid-quinone biosynthesis: 12, 3
- Histidine metabolism: 10, 3
- Starch and sucrose metabolism: 9, 7
- Lysine biosynthesis: 9, 7
- Riboflavin metabolism: 9, 5
- Pyruvate metabolism: 9, 9
- Galactose metabolism: 9, 9
- Valine, leucine and isoleucine degradation: 8, 3
- One carbon pool by folate: 8, 5
- Inorganic Ion Transport and Metabolism: 7, 15
- Thiamine metabolism: 7, 6
- Cofactor and Prosthetic Group Biosynthesis: 6, 8
- Glyoxylate and dicarboxylate metabolism: 6, 6
- Alternate Carbon Metabolism: 6, 8
- Propanoate metabolism: 6, 9
- Peptidoglycan biosynthesis: 5, 3
- Streptomycin biosynthesis: 5, 9
- Fructose and mannose metabolism: 5, 5
- Vitamin B6 metabolism: 5, 2
- Glycerolipid metabolism: 5, 6
- Transport, extracellular: 4, 5
- Oxidative Phosphorylation: 4, 2
- Inositol phosphate metabolism: 4, 4
- Glutathione metabolism: 3, 8
- Lysine degradation: 3, 3
- Nitrogen metabolism: 3, 4
- Phenylalanine metabolism: 3, 3
- Butanoate metabolism: 3, 3
- D-Glutamine and D-glutamate metabolism: 3, 3
- Valine, leucine, and isoleucine metabolism: 3, 1
- beta-Alanine metabolism: 3, 1
- Methane metabolism: 2, 3
- Pentose and glucuronate interconversions: 2, 3
- Taurine and hypotaurine metabolism: 2, 3
- Transport, Vacuolar: 2, 1
- Fatty Acid Degradation: 2, 2
- Transport, Outer Membrane Porin: 2, 2
- Carbon fixation in photosynthetic organisms: 2, 3
- superpathway of chorismate metabolism: 2, 1
- adenosylcobalamin biosynthesis II (aerobic): 2, 1
- D-Alanine metabolism: 2, 2
- Citric Acid Cycle: 2, 0
- Fatty acid synthesis: 2, 0
- Benzoate degradation: 1, 1
- S-adenosyl-L-methionine cycle I: 1, 1
- (aminomethyl)phosphonate degradation: 1, 2
- Methionine Metabolism: 1, 1
- Cysteine Metabolism: 1, 1
- Purine and Pyrimidine Biosynthesis: 1, 2
- poly(ribitol phosphate) wall teichoic acid biosynthesis I (B. subtilis): 1, 1
- glycerol degradation I: 1, 2
- Teichoic acid biosynthesis: 1, 2
- superpathway of phospholipid biosynthesis I (bacteria): 1, 1
- Naphthalene degradation: 1, 1
- superoxide radicals degradation: 1, 1
- Ascorbate and aldarate metabolism: 1, 1
- choline-O-sulfate degradation: 1, 1
- rubber biosynthesis: 1, 2
- ATP biosynthesis: 1, 5
- superpathway of methylglyoxal degradation: 1, 1
- ophiobolin F biosynthesis: 1, 2
- enterobacterial common antigen biosynthesis: 1, 1
- Quinone Biosynthesis: 1, 2
- Selenocompound metabolism: 1, 1
- 1,2-propanediol biosynthesis from lactate (engineered): 1, 1
- Biotin metabolism: 1, 1
- Channel-type facilitator: 1, 2
- Biosynthesis of siderophore group nonribosomal peptides: 1, 1
- Inositol Metabolism: 1, 1
- Tyrosine metabolism: 1, 1
- Nucleotide Metabolism: 1, 1
- superpathway of histidine, purine, and pyrimidine biosynthesis: 1, 2
- sedoheptulose bisphosphate bypass: 1, 2
- Transport, periplasmatic: 1, 2
- Synthesis and degradation of ketone bodies: 1, 0
- L-isoleucine degradation I: 1, 0
- L-lysine biosynthesis I: 1, 0
- trehalose biosynthesis I: 1, 0
- Valine, leucine and isoleucine biosynthesis: 1, 0

Biomass reaction GramPositiveBiomass auto biomass: 41.2914 ATP + 0.00793966 NAD + 0.00793966 NADP + 0.00793966 CoA + 0.00793966 FAD + 0.00793966 Pyridoxal phosphate + 0.00793966 S-Adenosyl-L-methionine + 0.261005 L-Glutamate + 0.00793966 Heme + 0.00793966 Mn2+ + 0.409331 Glycine + 0.00793966 Zn2+ + 0.267561 L-Alanine + 0.0424026 GTP + 0.323695 L-Lysine + 0.148326 L-Aspartate + 0.00793966 GSH + 0.00793966 Sulfate + 0.193398 L-Arginine + 0.0261242 CTP + 0.261005 L-Glutamine + 0.216753 L-Serine + 0.00793966 TPP + 0.00793966 Cu2+ + 0.113498 L-Methionine + 0.0282247 UTP + 0.00793966 Ca2+ + 0.0544956 L-Tryptophan + 0.176189 L-Phenylalanine + 41.257 H+ + 0.11104 L-Tyrosine + 0.056954 L-Cysteine + 0.00793966 Tetrahydrofolate + 0.00793966 Cl- + 0.34746 L-Leucine + 0.0192456 dATP + 0.00793966 Putrescine + 0.0819482 L-Histidine + 0.161028 L-Proline + 0.148326 L-Asparagine + 0.00793966 Co2+ + 0.307716 L-Valine + 0.186842 L-Threonine + 0.00793966 Calomide + 0.00793966 10-Formyltetrahydrofolate + 0.00793966 K+ + 0.00793966 Riboflavin + 0.00763375 dGTP + 0.00793966 Mg + 0.00793966 Spermidine + 0.270429 L-Isoleucine + 0.00793966 5-Methyltetrahydrofolate + 0.00763375 dCTP + 0.0192456 TTP + 0.00793966 Siroheme + 0.00180606 Bactoprenyl diphosphate + 0.00793966 Fe2+ + 0.00793966 fe3 + 0.00180606 tcam + 0.00793966 ACP + 0.00793966 2-Demethylmenaquinone 8 + 0.00793966 Menaquinone 8 + 0.00858713 phosphatidylethanolamine dioctadecanoyl + 0.00858713 Phosphatidylglycerol dioctadecanoyl + 0.00793966 Ubiquinone-8 + 0.00180606 Peptidoglycan polymer (n subunits) + 0.00180606 glycerol teichoic acid (n=45), linked, unsubstituted + 0.00180606 glycerol teichoic acid (n=45), linked, D-ala substituted + 0.00180606 glycerol teichoic acid (n=45), linked, glucose substituted + 0.00858713 Diisoheptadecanoylphosphatidylethanolamine + 0.00858713 Dianteisoheptadecanoylphosphatidylethanolamine + 0.00858713 Diisoheptadecanoylphosphatidylglycerol + 0.00858713 Dianteisoheptadecanoylphosphatidylglycerol + 0.00180606 Stearoyllipoteichoic acid (n=24), linked, unsubstituted + 0.00180606 Isoheptadecanoyllipoteichoic acid (n=24), linked, unsubstituted + 0.00180606 Anteisoheptadecanoyllipoteichoic acid (n=24), linked, unsubstituted + 0.00180606 Stearoyllipoteichoic acid (n=24), linked, glucose substituted + 0.00180606 Isoheptadecanoyllipoteichoic acid (n=24), linked, glucose substituted + 0.00180606 Anteisoheptadecanoyllipoteichoic acid (n=24), linked, glucose substituted + 0.00180606 Stearoyllipoteichoic acid (n=24), linked, N-acetyl-D-glucosamine + 0.00180606 Isoheptadecanoyllipoteichoic acid (n=24), linked, N-acetyl-D-glucosamine + 0.00180606 Anteisoheptadecanoyllipoteichoic acid (n=24), linked, N-acetyl-D-glucosamine + 0.00180606 Stearoyllipoteichoic acid (n=24), linked, D-alanine substituted + 0.00180606 Isoheptadecanoyllipoteichoic acid (n=24), linked, D-alanine substituted + 0.00180606 Anteisoheptadecanoyllipoteichoic acid (n=24), linked, D-alanine substituted + 0.00858713 Stearoylcardiolipin (B. subtilis) + 0.00858713 Isoheptadecanoylcardiolipin (B. subtilis) + 0.00858713 Anteisoheptadecanoylcardiolipin (B. subtilis) + Protein biosynthesis + DNA replication + RNA transcription => 45.354 H2O + 41.257 ADP + 41.2491 Phosphate + 0.184905 PPi + 0.00793966 Dimethylbenzimidazole + 0.00793966 Cobinamide + Biomass + 0.00793966 apo-ACP + 0.00722423 Peptidoglycan polymer (n-1 subunits)